SRR9220156.asm1 (Gibbons-Lab/2021_microbiome_course_data): Fatty acid activation
Organism: an organism or community that the file does not name
7 reactions and 6 genes.
The model file names no subsystems; reactions are grouped by the subsystem or pathway that their identifiers have in BiGG, VMH, KEGG or MetaCyc, so a group may be only a fragment of its pathway.

- ATP + Coenzyme A + Hexadecanoate (n-C16:0) → AMP + Palmitoyl-CoA (n-C16:0CoA) + Diphosphate in the cytosol. Fatty acid  CoA ligase  hexadecanoate (EC 6.2.1.3), encoded by k141_113_3 or k141_195_22 or k141_72_112 or k141_72_6 or k141_78_18.
- ATP + Coenzyme A + Hexadecenoate (n-C16:1) → AMP + Hexadecenoyl-CoA (n-C16:1CoA) + Diphosphate in the cytosol. Fatty acid  CoA ligase  hexadecenoate, encoded by k141_113_3 or k141_195_22 or k141_72_112 or k141_72_6 or k141_78_18.
- ATP + Coenzyme A + Octadecanoate (n-C18:0) → AMP + Diphosphate + Stearoyl-CoA (n-C18:0CoA) in the cytosol. Fatty acid  CoA ligase  octadecanoate (EC 6.2.1.3), encoded by k141_113_3 or k141_195_22 or k141_72_112 or k141_78_18.
- ATP + Coenzyme A + Octadecenoate (n-C18:1) → AMP + Octadecenoyl-CoA (n-C18:1CoA) + Diphosphate in the cytosol. Fatty acid  CoA ligase  octadecenoate, encoded by k141_113_3 or k141_195_22 or k141_223_9 or k141_72_112 or k141_72_6 or k141_78_18.
- ATP + Coenzyme A + Vaccenic acid → AMP + Diphosphate + Vaccenyl coenzyme A in the cytosol. Fatty-acid--CoA ligase, encoded by k141_72_112.
- ATP + Coenzyme A + Linoleic acid (all cis C18:2) n-6 → AMP + Linoleic coenzyme A + Diphosphate in the cytosol. Linoleic acid:CoA ligase (AMP-forming) (EC 6.2.1.3), encoded by k141_113_3 or k141_195_22 or k141_72_112 or k141_78_18.
- ATP + Coenzyme A + Octanoate (n-C8:0) → AMP + Octanoyl-CoA (n-C8:0CoA) + Diphosphate in the cytosol. Fatty-acid--CoA ligase (octanoate) (EC 6.2.1.3), encoded by k141_113_3 or k141_195_22 or k141_72_112 or k141_78_18.

Genes: k141_113_3, k141_195_22, k141_72_112, k141_72_6, k141_78_18, k141_223_9